Cardiolipin Biosynthesis CL(18:2(9Z,12Z)/18:4(6Z,9Z,12Z,15Z)/22:5(4Z,7Z,10Z,13Z,16Z)/20:5(5Z,8Z,11Z,14Z,17Z)) (SMP0657781)

Organism: Rattus norvegicus
Category: Metabolite Pathway / Metabolic

Description:
Cardiolipin (CL) is an important component of the inner mitochondrial membrane where it constitutes about 20% of the total lipid composition. It is essential for the optimal function of numerous enzymes that are involved in mitochondrial energy metabolism (Wikipedia). Cardiolipin biosynthesis occurs mainly in the mitochondria, but there also exists an alternative synthesis route for CDP-diacylglycerol that takes place in the endoplasmic reticulum. This second route may supplement this pathway. All membrane-localized enzymes are coloured dark green in the image. First, dihydroxyacetone phosphate (or glycerone phosphate) from glycolysis is used by the cytosolic enzyme glycerol-3-phosphate dehydrogenase [NAD(+)] to synthesize sn-glycerol 3-phosphate. Second, the mitochondrial outer membrane enzyme glycerol-3-phosphate acyltransferase esterifies an acyl-group to the sn-1 position of sn-glycerol 3-phosphate to form 1-acyl-sn-glycerol 3-phosphate (lysophosphatidic acid or LPA). Third, the enzyme 1-acyl-sn-glycerol-3-phosphate acyltransferase converts LPA into phosphatidic acid (PA or 1,2-diacyl-sn-glycerol 3-phosphate) by esterifying an acyl-group to the sn-2 position of the glycerol backbone. PA is then transferred to the inner mitochondrial membrane to continue cardiolipin synthesis. Fourth, magnesium-dependent phosphatidate cytidylyltransferase catalyzes the conversion of PA into CDP-diacylglycerol. Fifth, CDP-diacylglycerol--glycerol-3-phosphate 3-phosphatidyltransferase synthesizes phosphatidylglycerophosphate (PGP). Sixth, phosphatidylglycerophosphatase and protein-tyrosine phosphatase dephosphorylates PGP to form phosphatidylglycerol (PG). Last, cardiolipin synthase catalyzes the synthesis of cardiolipin by transferring a phosphatidyl group from a second CDP-diacylglycerol to PG. It requires a divalent metal cation cofactor.

References:
PMID 15057822, PMID 22673903, PMID 15489334, PMID 15632090